bin1 (pavan-kumar-s/community_modelling): PWY-8148
Organism: an organism or community that the file does not name
6 reactions and 1 gene.

1. ATP:NAD+ 2'-phosphotransferase (rxn00077_c0), EC 2.7.1.23
   ATP + NAD → H+ + ADP + NADP  (cytosol)
   Genes: NODE_2_23726_24601

2. NAD kinase (GTP) (rxn10056_c0), EC 2.7.1.23
   NAD + GTP → H+ + NADP + GDP  (cytosol)
   Genes: NODE_2_23726_24601

3. NAD kinase (dATP) (rxn10057_c0), EC 2.7.1.23
   NAD + dATP → H+ + NADP + dADP  (cytosol)
   Genes: NODE_2_23726_24601

4. NAD kinase (dGTP) (rxn10058_c0), EC 2.7.1.23
   NAD + dGTP → H+ + NADP + dGDP  (cytosol)
   Genes: NODE_2_23726_24601

5. NAD kinase (dCTP) (rxn10059_c0), EC 2.7.1.23
   NAD + dCTP → H+ + NADP + dCDP  (cytosol)
   Genes: NODE_2_23726_24601

6. NAD kinase (dTTP) (rxn10060_c0), EC 2.7.1.23
   NAD + TTP → H+ + NADP + dTDP  (cytosol)
   Genes: NODE_2_23726_24601